One subsystem of iCN718 strain model 696749.3, a genome-scale metabolic model of Acinetobacter baumannii strain 696749.3: 27 reactions and 15 genes.

1. DTMP kinase, EC 2.7.4.12, 2.7.4.13, 2.7.4.9
   ATP C10H12N5O13P3 + DTMP C10H13N2O8P <=> ADP C10H12N5O10P2 + DTDP C10H13N2O11P2  (cytosol)
   Genes: ABAYE0933

2. Nucleoside-diphosphate kinase (ATP:dTDP), EC 2.7.4.6
   ATP C10H12N5O13P3 + DTDP C10H13N2O11P2 <=> ADP C10H12N5O10P2 + DTTP C10H13N2O14P3  (cytosol)
   Genes: ABAYE3267

3. Cytidylate kinase (CMP), EC 2.7.4.14, 2.7.4.25
   ATP C10H12N5O13P3 + CMP C9H12N3O8P <=> ADP C10H12N5O10P2 + CDP C9H12N3O11P2  (cytosol)
   Genes: ABAYE2062

4. Nucleoside-diphosphate kinase (ATP:CDP), EC 2.7.4.6
   ATP C10H12N5O13P3 + CDP C9H12N3O11P2 <=> ADP C10H12N5O10P2 + CTP C9H12N3O14P3  (cytosol)
   Genes: ABAYE3267

5. DCTP deaminase, EC 3.5.4.13
   CTP C9H12N3O14P3 + H2O + H+ => Ammonium + UTP C9H11N2O15P3  (cytosol)
   Genes: ABAYE3025

6. CTP synthase (glutamine), EC 6.3.4.2
   ATP C10H12N5O13P3 + L-Glutamine + H2O + UTP C9H11N2O15P3 => ADP C10H12N5O10P2 + CTP C9H12N3O14P3 + L-Glutamate + 2 H+ + Phosphate  (cytosol)
   Genes: pyrG [ABAYE1667]

7. Nucleoside triphosphate pyrophosphorylase (utp), EC 3.6.1.8, 3.6.1.9
   H2O + UTP C9H11N2O15P3 => H+ + Diphosphate + UMP C9H11N2O9P  (cytosol)
   Genes: ABAYE3179

8. Uracil phosphoribosyltransferase, EC 2.4.2.9
   5-Phospho-alpha-D-ribose 1-diphosphate + Uracil <=> Diphosphate + UMP C9H11N2O9P  (cytosol)
   Genes: ABAYE3047

9. 5'-nucleotidase (UMP), EC 3.1.3.5
   H2O + UMP C9H11N2O9P => Phosphate + Uridine  (cytosol)
   Genes: ABAYE1047 or ABAYE1886

10. Ribonucleoside-diphosphate reductase (CDP), EC 1.17.4.1
   CDP C9H12N3O11P2 + Reduced thioredoxin => DCDP C9H12N3O10P2 + H2O + Oxidized thioredoxin  (cytosol)
   Genes: ABAYE3065 and ABAYE3067

11. Nucleoside-diphosphate kinase (ATP:dCDP), EC 2.7.4.6
   ATP C10H12N5O13P3 + DCDP C9H12N3O10P2 <=> ADP C10H12N5O10P2 + DCTP C9H12N3O13P3  (cytosol)
   Genes: ABAYE3267

12. DCTP deaminase, EC 3.5.4.13
   DCTP C9H12N3O13P3 + H2O + H+ => DUTP C9H11N2O14P3 + Ammonium  (cytosol)
   Genes: ABAYE3025

13. Nucleoside-diphosphate kinase (ATP:dUDP), EC 2.7.4.6
   ATP C10H12N5O13P3 + DUDP C9H11N2O11P2 <=> ADP C10H12N5O10P2 + DUTP C9H11N2O14P3  (cytosol)
   Genes: ABAYE3267

14. DUTP diphosphatase, EC 3.6.1.-, 3.6.1.23, 3.6.1.9
   DUTP C9H11N2O14P3 + H2O => DUMP C9H11N2O8P + H+ + Diphosphate  (cytosol)
   Genes: ABAYE3179 or ABAYE2929

15. Uridylate kinase (dUMP), EC 2.7.4.13, 2.7.4.4, 2.7.4.9
   ATP C10H12N5O13P3 + DUMP C9H11N2O8P <=> ADP C10H12N5O10P2 + DUDP C9H11N2O11P2  (cytosol)
   Genes: ABAYE0933

16. Cytidylate kinase (dCMP), EC 2.7.4.13, 2.7.4.14, 2.7.4.25
   ATP C10H12N5O13P3 + DCMP C9H12N3O7P <=> ADP C10H12N5O10P2 + DCDP C9H12N3O10P2  (cytosol)
   Genes: ABAYE2062

17. Thioredoxin reductase (NADPH), EC 1.6.4.5, 1.8.1.9
   H+ + NADPH + Oxidized thioredoxin => NADP+ + Reduced thioredoxin  (cytosol)
   Genes: ABAYE2940 or ABAYE3661

18. Ribonucleoside-diphosphate reductase (UDP), EC 1.17.4.1
   Reduced thioredoxin + UDP C9H11N2O12P2 => DUDP C9H11N2O11P2 + H2O + Oxidized thioredoxin  (cytosol)
   Genes: ABAYE3065 and ABAYE3067

19. Deoxyuridine phosphorylase, EC 2.4.2.1, 2.4.2.2, 2.4.2.3
   Deoxyuridine + Phosphate => 2-Deoxy-D-ribose 1-phosphate + Uracil  (cytosol)

20. Pseudouridylate synthase
   2 H+ + Alpha-D-Ribose 5-phosphate + Uracil <=> H2O + Pseudouridine 5 phosphate C9H11N2O9P  (cytosol)
   Genes: ABAYE1445

21. Cytosine deaminase, EC 3.5.4.1
   Cytosine + H2O + H+ <=> Ammonium + Uracil  (cytosol)

22. 5'-nucleotidase (CMP), EC 3.1.3.5, 3.1.3.91
   CMP C9H12N3O8P + H2O => Cytidine + Phosphate  (cytosol)
   Genes: ABAYE1047 or ABAYE1886

23. Cytidine deaminase, EC 3.5.4.5
   Cytidine + H2O + H+ => Ammonium + Uridine  (cytosol)

24. 5'-nucleotidase (dCMP), EC 3.1.3.5, 3.1.3.89
   DCMP C9H12N3O7P + H2O => Deoxycytidine + Phosphate  (cytosol)
   Genes: ABAYE1047 or ABAYE1886

25. 5'-nucleotidase (dTMP), EC 3.1.3.35, 3.1.3.5, 3.1.3.89
   DTMP C10H13N2O8P + H2O => Phosphate + Thymidine C10H14N2O5  (cytosol)
   Genes: ABAYE1047 or ABAYE1886

26. Thymidine phosphorylase, EC 2.4.2.2, 2.4.2.4
   Phosphate + Thymidine C10H14N2O5 => 2-Deoxy-D-ribose 1-phosphate + Thymine C5H6N2O2  (cytosol)

27. 5-Methylcytosine aminohydrolase, EC 3.5.4.1
   5-Methylcytosine + H2O + H+ => Ammonium + Thymine C5H6N2O2  (cytosol)

Subsystem: Pyrimidine metabolism